Purine synthesis in Escherichia coli O26 H11 str CVM10021
Subsystem of AGORA2 Escherichia coli O26 H11 str CVM10021, a genome-scale metabolic model of Escherichia coli O26 H11 str CVM10021, version 2.01. It holds 13 reactions and 12 genes.

reaction | equation | compartment | EC | gene rule | PMID
adenylsuccinate lyase | N6-(1,2-Dicarboxyethyl)-AMP ⇌ AMP + Fumarate | cytosol | 4.3.2.2 | BC55_RS05710 | -
adenylosuccinate lyase | (S)-2-[5-Amino-1-(5-phospho-D-ribosyl)imidazole-4-carboxamido]succinate ⇌ 5-Amino-1-(5-Phospho-D-ribosyl)imidazole-4-carboxamide + Fumarate | cytosol | 4.3.2.2 | BC55_RS05710 | -
Phosphoribosylaminoimidazolecarboxamide Formyltransferase | 10-Formyltetrahydrofolate + 5-Amino-1-(5-Phospho-D-ribosyl)imidazole-4-carboxamide ⇌ 5-Formamido-1-(5-phospho-D-ribosyl)imidazole-4-carboxamide + 5,6,7,8-Tetrahydrofolate | cytosol | 2.1.2.3 | 1165950.3.5255_12.peg | -
IMP Cyclohydrolase | H2O + IMP ⇌ 5-Formamido-1-(5-phospho-D-ribosyl)imidazole-4-carboxamide | cytosol | 2.1.2.3, 3.5.4.10 | 1165950.3.5255_12.peg | -
Glutamine Phosphoribosyldiphosphate Amidotransferase | L-glutamine + H2O + 5-Phospho-alpha-D-ribose 1-diphosphate → L-glutamate + Diphosphate + 5-Phospho-beta-D-ribosylamine | cytosol | 2.4.2.14 | 1165950.3.3817.peg | -
phosphoribosylglycinamide synthetase | ATP + Glycine + 5-Phospho-beta-D-ribosylamine → ADP + N1-(5-Phospho-D-ribosyl)glycinamide + H+ + phosphate | cytosol | 6.3.4.13 | 1165950.3.5256.peg | -
phosphoribosylglycinamide formyltransferase, irreversible | 10-Formyltetrahydrofolate + N1-(5-Phospho-D-ribosyl)glycinamide → N2-Formyl-N1-(5-phospho-D-ribosyl)glycinamide + H+ + 5,6,7,8-Tetrahydrofolate | cytosol | 2.1.2.2 | 1165950.3.1585_4.peg or 1165950.3.400_3.peg | -
Phosphoribosylformylglycinamidine Synthase | ATP + N2-Formyl-N1-(5-phospho-D-ribosyl)glycinamide + L-glutamine + H2O → ADP + 2-(Formamido)-N1-(5-phospho-D-ribosyl)acetamidine + L-glutamate + H+ + phosphate | cytosol | 6.3.5.3 | 1165950.3.1311_5_6.peg or 1165950.3.1311_5_6.peg | -
phosphoribosylaminoimidazole synthase | ATP + 2-(Formamido)-N1-(5-phospho-D-ribosyl)acetamidine → ADP + 5-amino-1-(5-phospho-D-ribosyl)imidazole + 2 H+ + phosphate | cytosol | 6.3.3.1 | 1165950.3.401_8.peg | -
Phosphoribosylaminoimidazole carboxylase | 5-amino-1-(5-phospho-D-ribosyl)imidazole + ATP + Bicarbonate → 5-amino-1-(5-phospho-D-ribosyl)imidazole-4-carboxylate + ADP + H+ + phosphate | cytosol | 4.1.1.21 | 1165950.3.2682_9.peg | -
phosphoribosylaminoimidazolesuccinocarboxamide synthase | 5-amino-1-(5-phospho-D-ribosyl)imidazole-4-carboxylate + L-aspartate + ATP → (S)-2-[5-Amino-1-(5-phospho-D-ribosyl)imidazole-4-carboxamido]succinate + ADP + H+ + phosphate | cytosol | 6.3.2.6 | 1165950.3.426_10.peg | -
GAR transformylase-T | ATP + Formate + N1-(5-Phospho-D-ribosyl)glycinamide → ADP + N2-Formyl-N1-(5-phospho-D-ribosyl)glycinamide + H+ + phosphate | cytosol | 2.1.2.- | BC55_RS19560 | -
Insosine Kinase | ATP + Inosine → ADP + H+ + IMP | cytosol | 2.7.1.73 | BC55_RS06890 | -